CoA synthesis in Escherichia coli KTE179
Subsystem of AGORA2 Escherichia coli KTE179, a genome-scale metabolic model of Escherichia coli KTE179, version 2.01. It holds 13 reactions and 11 genes.

1. ATP:Pantothenate 4-Phosphotransferase (r0578), EC 2.7.1.33
   ATP + pantetheine ⇌ ADP + H+ + Pantetheine 4-phosphate  (cytosol)
   Genes: 1169403.3.4320_7.peg

2. Phosphopantetheine Adenylyltransferase (Ec 2.7.7.3) (PTPAT)
   ATP + H+ + Pantetheine 4-phosphate → Dephospho-CoA + Diphosphate  (cytosol)
   Genes: 1169403.3.3961_15.peg

3. Dephospho Coenzyme A Kinase (DPCOAK), EC 2.7.1.24
   ATP + Dephospho-CoA → ADP + CoA + H+  (cytosol)
   Genes: 1169403.3.91_12.peg

4. 2 dehydropantoate formaldehyde lyase 3 methyl 2 oxobutanoate forming (2DHPL)
   2-Dehydropantoate ⇌ 3-methyl-2-oxobutanoate + formaldehyde  (cytosol)
   Genes: WKW_RS03165

5. 3-methyl-2-oxobutanoate hydroxymethyltransferase (MOHMT), EC 2.1.2.11
   3-methyl-2-oxobutanoate + H2O + 5,10-Methylenetetrahydrofolate → 2-Dehydropantoate + 5,6,7,8-Tetrahydrofolate  (cytosol)
   Genes: 1169403.3.127.peg

6. 2-dehydropantoate 2-reductase (DPR), EC 1.1.1.169
   2-Dehydropantoate + H+ + NADPH → NADP+ + (R)-Pantoate  (cytosol)
   Genes: 1169403.3.454.peg

7. pantothenate synthase (PANTS), EC 6.3.2.1
   beta-alanine + ATP + (R)-Pantoate → AMP + H+ + (R)-Pantothenate + Diphosphate  (cytosol)
   Genes: 1169403.3.126.peg

8. Pantothenate Kinase (PNTK), EC 2.7.1.33
   ATP + (R)-Pantothenate → D-4-Phosphopantothenate + ADP + H+  (cytosol)
   Genes: 1169403.3.4320_7.peg

9. Phosphopantothenate-Cysteine Ligase (PPNCL3), EC 6.3.2.-, 6.3.2.5
   D-4-Phosphopantothenate + ATP + L-cysteine → N-((R)-4-Phosphopantothenoyl)-L-cysteine + AMP + H+ + Diphosphate  (cytosol)
   Genes: WKW_RS05045

10. Phosphopantothenoylcysteine Decarboxylase (PPCDC), EC 4.1.1.36
   N-((R)-4-Phosphopantothenoyl)-L-cysteine + H+ → CO2 + Pantetheine 4-phosphate  (cytosol)
   Genes: 1169403.3.3966.peg

11. (R)-4-Phosphopantothenate:L-Cysteine Ligase Ec:6.3.2.5 (r0671)
   D-4-Phosphopantothenate + CTP + L-cysteine → N-((R)-4-Phosphopantothenoyl)-L-cysteine + CMP + H+ + Diphosphate  (cytosol)
   Genes: 1169403.3.3966.peg

12. acyl-carrier protein synthase (ACPS1), EC 2.7.8.7
   apoprotein + CoA → acyl carrier protein + H+ + adenosine 3,5-bismonophosphate(4-)  (cytosol)
   Genes: WKW_RS11005

13. [acyl-carrier-protein] phosphodiesterase (ACPpds), EC 3.1.4.14
   acyl carrier protein + H2O → apoprotein + H+ + Pantetheine 4-phosphate  (cytosol)
   Genes: WKW_RS21865